ROS detoxification in Providencia rettgeri DSM 1131
Subsystem of AGORA 1.03 Providencia rettgeri DSM 1131, a genome-scale metabolic model of Providencia rettgeri DSM 1131. It holds 3 reactions and 6 genes.

1. Superoxide Dismutase, EC 1.15.1.1
   2 H+ + 2 superoxide => Hydrogen peroxide + O2  (cytosol)
   Genes: 521000.6.peg.1481 or 521000.6.peg.1827 or 521000.6.peg.885

2. hydrogen peroxide reductase (thioredoxin), EC 1.11.1.15, 1.11.1.16
   Hydrogen peroxide + Reduced thioredoxin => 2 H2O + Oxidized thioredoxin  (cytosol)
   Genes: 521000.6.peg.262 or 521000.6.peg.4036

3. Hydrogen-Peroxide:Hydrogen-Peroxide Oxidoreductase Ec:1.11.1.6
   2 Hydrogen peroxide => 2 H2O + O2  (cytosol)
   Genes: 521000.6.peg.2261